Transport, Outer Membrane Porin in an organism or community that the file does not name
Subsystem of StreptococcusLutetiensis.mdl (vicru93/Community-scale-metabolic-modelling-in-AD), a genome-scale metabolic model of an organism or community that the file does not name. It holds 3 reactions and 1 gene.
The model file names no subsystems; reactions are grouped by the subsystem or pathway that their identifiers have in BiGG, VMH, KEGG or MetaCyc, so a group may be only a fragment of its pathway.

reaction | equation | compartment | EC | gene rule | PMID
Potassium uptake | K+ [cytosol] → K+ [extracellular space] | several | 1.A.1.-.- | REF_Streptococcus_lutetiensis_RAST.CDS.238 | -
sulfite transport via diffusion (extracellular to periplasm) | Sulfite [cytosol] ⇌ Sulfite [extracellular space] | several | - | - | -
thiosulfate transport via diffusion (extracellular to periplasm) | H2S2O3 [cytosol] ⇌ H2S2O3 [extracellular space] | several | - | - | -